Pathway: Flagellar assembly - Enterobacter hormaechei NCTC 9394
KEGG pathway eclo02040
Organism: Enterobacter hormaechei NCTC 9394 (Prokaryotes > Bacteria > Enterobacteria > Enterobacter)
Projected from a reference pathway through KEGG orthologs, so not all of it need apply to this organism.
Class: Cellular Processes > Cell motility

## Genes
* ENC_28740: flagellar hook-basal body complex protein FliE [K02408]
* ENC_42270: flagellar hook-basal body complex protein FliE [K02408]
* ENC_28730: flagellar basal-body M-ring protein/flagellar hook-basal body protein (fliF) [K02409]
* ENC_42260: flagellar basal-body M-ring protein/flagellar hook-basal body protein (fliF) [K02409]
* ENC_28720: flagellar motor switch protein FliG [K02410]
* ENC_42250: flagellar motor switch protein FliG [K02410]
* ENC_28710: Flagellar biosynthesis/type III secretory pathway protein [K02411]
* ENC_28680: flagellar export protein FliJ [K02413]
* ENC_42220: flagellar export protein FliJ [K02413]
* ENC_28670: Flagellar hook-length control protein [K02414]
* ENC_42210: Flagellar hook-length control protein [K02414]
* ENC_28650: Flagellar basal body-associated protein [K02415]
* ENC_42200: Flagellar basal body-associated protein [K02415]
* ENC_28640: flagellar motor switch protein FliM [K02416]
* ENC_42190: flagellar motor switch protein FliM [K02416]
* ENC_28630: flagellar motor switch protein FliN [K02417]
* ENC_42180: flagellar motor switch protein FliN [K02417]
* ENC_28620: Flagellar biogenesis protein [K02418]
* ENC_42170: flagellar biosynthetic protein FliO [K02418]
* ENC_28610: flagellar biosynthetic protein FliP [K02419]
* ENC_42160: flagellar biosynthetic protein FliP [K02419]
* ENC_06160: Flagellar protein FlhE. [K03516]
* ENC_06150: flagellar biosynthesis protein FlhA [K02400]
* ENC_28800: flagellar biosynthesis protein FlhA [K02400]
* ENC_28790: flagellar biosynthetic protein FlhB [K02401]
* ENC_15710: flagella basal body P-ring formation protein FlgA [K02386]
* ENC_28490: flagella basal body P-ring formation protein FlgA [K02386]
* ENC_15700: flagellar basal-body rod protein FlgB [K02387]
* ENC_28480: flagellar basal-body rod protein FlgB [K02387]
* ENC_15690: flagellar basal-body rod protein FlgC [K02388]
* ENC_28470: flagellar basal-body rod protein FlgC [K02388]
* ENC_15680: Flagellar hook capping protein [K02389]
* ENC_28460: Flagellar hook capping protein [K02389]
* ENC_15670: fagellar hook-basal body proteins [K02390]
* ENC_28450: fagellar hook-basal body proteins [K02390]
* ENC_15660: fagellar hook-basal body proteins [K02391]
* ENC_28440: fagellar hook-basal body proteins [K02391]
* ENC_15650: flagellar basal-body rod protein FlgG, Gram-negative bacteria [K02392]
* ENC_28430: flagellar basal-body rod protein FlgG, Gram-negative bacteria [K02392]
* ENC_15640: Flagellar basal body L-ring protein [K02393]
* ENC_28420: Flagellar basal body L-ring protein [K02393]
* ENC_15630: Flagellar basal-body P-ring protein [K02394]
* ENC_28410: Flagellar basal-body P-ring protein [K02394]
* ENC_15620: flagellar rod assembly protein/muramidase FlgJ [K02395]
* ENC_28400: flagellar rod assembly protein/muramidase FlgJ [K02395]
* ENC_15610: flagellar hook-associated protein FlgK [K02396]
* ENC_15600: flagellar hook-associated protein 3 [K02397]
* ENC_28380: flagellar hook-associated protein 3 [K02397]
* ENC_28560: Flagellin and related hook-associated proteins [K02406]
* ENC_05510: Flagellar capping protein [K02407]
* ENC_28550: Flagellar capping protein [K02407]
* ENC_05500: flagellar biosynthetic protein FliS [K02422]
* ENC_28530: Flagellin-specific chaperone FliS [K02422]
* ENC_05490: Flagellar protein FliT. [K02423]
* ENC_05960: Flagellar motor component [K02556]
* ENC_05970: Flagellar motor protein [K02557]
* ENC_15720: Negative regulator of flagellin synthesis (anti-sigma28 factor) [K02398]
* ENC_28500: hypothetical protein [K02398]
* ENC_15730: Flagellar biosynthesis/type III secretory pathway chaperone [K02399]
* ENC_28510: Flagellar biosynthesis/type III secretory pathway chaperone [K02399]
* ENC_05560: L-cystine-binding protein/Diaminopimelate-binding protein [K02424]
* ENC_05550: Phage integrase, N-terminal SAM-like domain. [K02425]
* ENC_33120: RNA polymerase, sigma 70 subunit, RpoD [K03086]
* ENC_05940: Flagellar transcriptional activator (FlhD). [K02403]
* ENC_05950: Flagellar transcriptional activator (FlhC). [K02402]
* ENC_28330: Flagellar transcriptional activator (FlhC). [K02402]
* ENC_34390: RNA polymerase, sigma 54 subunit, RpoN/SigL [K03092]
* ENC_05540: RNA polymerase, sigma 28 subunit, SigD/FliA/WhiG [K02405]
* ENC_28350: RNA polymerase sigma factor, FliA/WhiG family/RNA polymerase sigma factor, sigma-70 family [K02405]
